AGORA2 Salmonella enterica subsp enterica serovar Typhimurium str STm3: Flavonoid, isoflavonoid, and polyphenol metabolism
Organism: Salmonella enterica subsp enterica serovar Typhimurium str STm3
22 reactions and 21 genes.

1. S-Adenosyl-L-methionine:zymosterol C-methyltransferase (AMZMT)
   S-Adenosyl-L-methionine + zymosterol ⇌ S-Adenosyl-L-homocysteine + Fecosterol + H+  (cytosol)
   Genes: B573_RS45925 or WP_000816247.1

2. S-Adenosyl-L-methionine: Cycloartenol Methyltransferase (CARTNLMT)
   S-Adenosyl-L-methionine + Cycloartenol ⇌ 24-Methylenecycloartanol + S-Adenosyl-L-homocysteine + H+  (cytosol)
   Genes: B573_RS45925 or WP_000816247.1

3. S-Adenosyl-L-methionine:cytochrome-c-L-lysine N6-methyltransferase (CCLYSMT)
   Protein N6,N6-dimethyl-L-lysine + S-Adenosyl-L-methionine ⇌ Protein N6,N6,N6-trimethyl-L-lysine + S-Adenosyl-L-homocysteine  (cytosol)
   Genes: B573_RS38625

4. S-Adenosyl-L-methionine:calmodulin-L-lysine N6-methyltransferase (CLYSMT)
   S-Adenosyl-L-methionine + Calmodulin L-lysine ⇌ S-Adenosyl-L-homocysteine + Calmodulin N6-methyl-L-lysine + H+  (cytosol)
   Genes: B573_RS38625

5. S-adenosyl-L-methionine:16-methoxy-2,3-dihydro-3-hydroxytabersonine N-methyltransferase (MDHHTMT)
   16-Methoxy-2,3-dihydro-3-hydroxytabersonine + S-Adenosyl-L-methionine ⇌ S-Adenosyl-L-homocysteine + Deacetoxyvindoline + H+  (cytosol)
   Genes: WP_000805487.1 or B573_RS32380

6. S-Adenosyl-L-methionine:5,7,4-trihydroxyflavone 4-O-methyltransferase (SMTHFMT)
   S-Adenosyl-L-methionine + Apigenin ⇌ Acacetin + S-Adenosyl-L-homocysteine + H+  (cytosol)
   Genes: B573_RS44035 or WP_000098879.1

7. hydroxycinnamoyl-CoA:anthocyanidin 3,5-diglucoside 5-O-glucoside-6-O-hydroxycinnamoyltransferase (HCCOAHCLT)
   Caffeoyl-CoA + Pelargonidin 3,5-di-beta-D-glucoside ⇌ CoA + H+ + Pelargonidin 3-glucoside 5-caffeoylglucoside  (cytosol)
   Genes: B573_RS40730

8. hydroxycinnamoyl-CoA:anthocyanidin 3,5-diglucoside 5-O-glucoside-6-O-hydroxycinnamoyltransferase (HCCOAHCMLT)
   Caffeoyl-CoA + Delphinidin 3,5-diglucoside ⇌ CoA + Delphinidin 3-glucoside 5-caffoyl-glucoside + H+  (cytosol)
   Genes: B573_RS40730

9. hydroxycinnamoyl-CoA:anthocyanidin 3,5-diglucoside 5-O-glucoside-6-O-hydroxycinnamoyltransferase (HCCOAHCT)
   4-coumaroyl-CoA(4-) + Pelargonidin 3,5-di-beta-D-glucoside ⇌ Pelargonidin 3-O-beta-D-glucoside 5-O-(6-coumaroyl-beta-D-glucoside) + CoA  (cytosol)
   Genes: B573_RS40730

10. hydroxycinnamoyl-CoA:anthocyanidin 3,5-diglucoside 5-O-glucoside-6-O-hydroxycinnamoyltransferase (HCLCOAHCT)
   4-coumaroyl-CoA(4-) + Delphinidin 3,5-diglucoside ⇌ Delphinidin 3-O-beta-D-glucoside 5-O-(6-coumaroyl-beta-D-glucoside) + CoA  (cytosol)
   Genes: B573_RS40730

11. hydroxycinnamoyl-CoA:anthocyanidin 3,5-diglucoside 5-O-glucoside-6-O-hydroxycinnamoyltransferase (HCMLCOAHCLT)
   Caffeoyl-CoA + Cyanin ⇌ Cyanidin 3-glucoside 5-caffeoylglucoside + CoA + H+  (cytosol)
   Genes: B573_RS40730

12. hydroxycinnamoyl-CoA:anthocyanidin 3,5-diglucoside 5-O-glucoside-6-O-hydroxycinnamoyltransferase (HCMLCOAHCT)
   4-coumaroyl-CoA(4-) + Cyanin ⇌ Cyanidin 3-O-beta-D-glucoside 5-O-(6-coumaroyl-beta-D-glucoside) + CoA  (cytosol)
   Genes: B573_RS40730

13. Kievitone-hydrate hydro-lyase (KVTNHHL)
   Kievitone hydrate ⇌ H2O + Kievitone  (cytosol)
   Genes: B573_RS36575

14. 4-Methylumbelliferyl-acetate acylhydrolase (MBFRLAAH)
   4-Methylumbelliferyl acetate + H2O ⇌ Acetate + H+ + Hymecromone  (cytosol)
   Genes: B573_RS29870 or WP_000801786.1

15. Malonyl-CoA:anthranilate N-malonyltransferase (MCOAMT)
   anthranilate + Malonyl-CoA ⇌ CoA + N-Malonylanthranilate  (cytosol)
   Genes: WP_001186673.1 or B573_RS32225

16. (R)-mandelate:NAD+ 2-oxidoreductase (MNDLTOR)
   NAD+ + (R)-Mandelate ⇌ Benzoylformate + H+ + NADH  (cytosol)
   Genes: WP_001289141.1 or WP_000799940.1 or B573_RS42290

17. RCH2NH2:oxygen oxidoreductase(deaminating)(flavin-containing) (OOR)
   H2O + H+ + O2 + RCH2NH2 → Aldehyde + Hydrogen peroxide + Ammonium  (cytosol)
   Genes: WP_001094307.1

18. quercetin:oxygen 2,3-oxidoreductase (decyclizing) (QRCTNOR)
   O2 + Quercetin ⇌ 2-Protocatechoylphloroglucinolcarboxylate + carbon monoxide  (cytosol)
   Genes: WP_000809973.1 or WP_000639789.1

19. (R)-(+)-Citronellal:NAD+ Oxidoreductase (RCTRNLOR)
   H2O + NAD+ + (R)-(+)-Citronellal ⇌ Citronellate + 2 H+ + NADH  (cytosol)
   Genes: B573_RS42290 or WP_000799940.1 or WP_001289141.1

20. (S)-(-)-Citronellal:NAD+ Oxidoreductase (SCTRNLOR)
   H2O + NAD+ + (S)-3,7-Dimethyloct-6-enal ⇌ Citronellate + 2 H+ + NADH  (cytosol)
   Genes: B573_RS42290 or WP_000799940.1 or WP_001289141.1

21. violaxanthin-neoxanthin isomerase (epoxide-opening) (VXNTHNNI)
   Violaxanthin ⇌ Neoxanthin  (cytosol)
   Genes: B573_RS36985 or B573_RS28110

22. violaxanthin-neoxanthin isomerase (epoxide-opening) (VXTHNNXI)
   9-cis-Neoxanthin ⇌ 9-cis-Violaxanthin  (cytosol)
   Genes: B573_RS36985 or B573_RS28110